Pathway: Biosynthesis of various antibiotics - Propionibacterium freudenreichii subsp. freudenreichii DSM 20271
KEGG pathway pfre00998
Organism: Propionibacterium freudenreichii subsp. freudenreichii DSM 20271 (Prokaryotes > Bacteria > Actinomycetota > Propionibacterium)
Projected from a reference pathway through KEGG orthologs, so not all of it need apply to this organism.
Class: Metabolism > Biosynthesis of other secondary metabolites

Reactions:
* Anthraniloyl-CoA => 2-Methylquinolin-4-ol. Anthraniloyl-CoA + 2 Malonyl-CoA <=> 2-Methylquinolin-4-ol + 3 CO2 + 3 CoA (R12049, EC 2.3.1.-). Catalysed by acyl carrier protein: RM25_1230.
* O-Phospho-L-serine => N-[(2S)-2-Amino-2-carboxyethyl]-L-glutamate. O-Phospho-L-serine + L-Glutamate <=> N-[(2S)-2-Amino-2-carboxyethyl]-L-glutamate + Orthophosphate (R11705, EC 2.5.1.140). Catalysed by N-(2-amino-2-carboxyethyl)-L-glutamate synthase: RM25_2296.

Compounds on the reference map, across all species:
ATP; Pyruvate; Acetyl-CoA; L-Glutamate; 2-Oxoglutarate; Oxaloacetate; L-Aspartate; FMN; L-Arginine; L-Serine; Phosphoenolpyruvate; L-Ornithine; L-Tyrosine; Malonyl-CoA; D-Fructose 6-phosphate; Nitrite; D-Glucose 6-phosphate; Anthranilate; Isopentenyl diphosphate; 3-Phospho-D-glycerate; Chorismate; Prephenate; D-Erythrose 4-phosphate; Geranylgeranyl diphosphate; L-Aspartate 4-semialdehyde; trans,trans-Farnesyl diphosphate; O-Acetyl-L-serine; O-Phospho-L-serine; 3-(4-Hydroxyphenyl)pyruvate; Puromycin; Pentalenene; Anthraniloyl-CoA; 3-Phosphonopyruvate; Phosphonoacetaldehyde; L-2,3-Diaminopropanoate; N(omega)-Hydroxyarginine; 2-Hydroxyethylphosphonate; (S)-2-Hydroxypropylphosphonate; Fosfomycin; 3'-Keto-3'-deoxy-ATP; 3'-Keto-3'-deoxy-AMP; 3'-Amino-3'-deoxy-AMP; N6,N6,O-Tridemethylpuromycin-5'-phosphate; N-Acetyl-N6,N6,O-tridemethylpuromycin-5'-phosphate; N-Acetyl-N6,O-didemethylpuromycin-5'-phosphate; N-Acetyl-O-demethylpuromycin-5'-phosphate; N-Acetyl-O-demethylpuromycin; N-Acetylpuromycin; Hydroxyurea; Cycloserine; Fumagillin; Aurachin D; 3-Amino-4-hydroxybenzoate; Kanosamine; Kanosamine 6-phosphate; Terpentetriene; Terpentedienyl diphosphate; Pentalen-13-al; Pentalenolactone F; Pentalenolactone D; 1-Deoxy-11-oxopentalenate; Neopentalenolactone D; 1-Deoxy-11beta-hydroxypentalenate; 1-Deoxypentalenate; Pentalenate; Pentalenolactone; O-Ureido-L-serine; O-Ureido-D-serine; 3-Dehydro-D-glucose 6-phosphate; L-Dihydroanticapsin; L-Anticapsin; Bacilysin; 3-[(4R)-4-Hydroxycyclohexa-1,5-dien-1-yl]-2-oxopropanoate; N3-Fumaroyl-L-2,3-diaminopropanoate; Dapdiamide A; Dapdiamide B; Dapdiamide C; 3-{[(2E)-4-Amino-4-oxobut-2-enoyl]amino}-L-alanine; 3-[(1E,4R)-4-Hydroxycyclohex-2-en-1-ylidene]-2-oxopropanoate; (3E)-3-[(1R,5R,6S)-5-Hydroxy-7-oxabicyclo[4.1.0]heptan-2-ylidene]-2-oxopropanoate; 3-[(1R,2S,5R,6S)-5-Hydroxy-7-oxabicyclo[4.1.0]heptan-2-yl]-2-oxopropanoate; Terpentecin; Aurachin B; 4-Hydroxy-2-methyl-3-oxo-4-[(2E,6E)-farnesyl]-3,4-dihydroquinoline 1-oxide; Aurachin C; N-[(2S)-2-Amino-2-carboxyethyl]-L-glutamate; 8-Amino-8-demethylriboflavin; Roseoflavin; 8-Demethyl-8-(methylamino)riboflavin; 8-Demethyl-8-formylriboflavin 5'-phosphate; 8-Carboxy-8-demethylriboflavin 5'-phosphate; 8-Amino-8-demethylriboflavin 5'-phosphate; 2-Methylquinolin-4-ol; Aurachin B epoxide; Aurachin A; Cytidine 5'-{[hydroxy(2-hydroxyethyl)phosphonoyl]phosphate}; Cytidine 5'-({hydroxy[(S)-2-hydroxypropyl]phosphonoyl}phosphate); (2S)-2-Nitrobutanedioate; Cremeomycin; 3-Amino-2-hydroxy-4-methoxybenzoate; 3-Amino-2,4-dihydroxybenzoate; (+)-exo-beta-Bergamotene; Fumagillol; 5-Dehydrofumagillol; 5-Dehydro-6-demethoxyfumagillol; 5-Dehydro-6-demethoxy-6-hydroxyfumagillol; Prefumagillin; Dodecapentaenoyl-[acyl-carrier protein]

Drugs:
* Puromycin (USAN)

Related pathways:
* Glycolysis / Gluconeogenesis; Citrate cycle (TCA cycle); Pentose phosphate pathway; Arginine biosynthesis; Alanine, aspartate and glutamate metabolism; Glycine, serine and threonine metabolism; Phenylalanine, tyrosine and tryptophan biosynthesis; Terpenoid backbone biosynthesis
